Lactobacillus delbrueckii subsp. lactis strain CNRZ700 (Tjmoutinho/Lactobacillus): Thiamine metabolism
Organism: Lactobacillus delbrueckii subsp. lactis
4 reactions and 4 genes.
The model file names no subsystems; reactions are grouped by the subsystem or pathway that their identifiers have in BiGG, VMH, KEGG or MetaCyc, so a group may be only a fragment of its pathway.

1. ATP:thiamine diphosphotransferase, EC 2.7.6.2
   ATP + Thiamin <-> AMP + TPP + H+  (cytosol)
   Genes: 29397_._10_._peg_._494

2. ATP:thiamin-phosphate phosphotransferase, EC 2.7.4.16
   ATP + H+ + Thiamine phosphate <-> ADP + TPP  (cytosol)
   Genes: 29397_._10_._peg_._1077

3. Thiamin hydrolase, EC 3.5.99.2
   H2O + Thiamin -> H+ + Toxopyrimidine + 4-Methyl-5--2-hydroxyethyl-thiazole  (cytosol)
   Genes: 29397_._10_._peg_._1987

4. 1-Deoxy-D-xylulose-5-phosphate pyruvate-lyase (carboxylating), EC 2.2.1.7
   Pyruvate + H+ + Glyceraldehyde3-phosphate -> CO2 + 1-deoxy-D-xylulose5-phosphate  (cytosol)
   Genes: 29397_._10_._peg_._1773